One subsystem of AGORA2 Streptococcus mutans G123, a genome-scale metabolic model of Streptococcus mutans G123, version 2.01: 27 reactions and 17 genes.

reaction | equation | compartment | EC | gene rule | PMID
alcophosphamide:NAD+ oxidoreductase | Aldophosphamide + proton + Nicotinamide adenine dinucleotide - reduced <=> Alcophosphamide + Nicotinamide adenine dinucleotide | cytosol | - | SMU61_RS01280 or SMU61_RS00875 | -
2-carboxybenzaldehyde dehydrogenase | Water + Nicotinamide adenine dinucleotide + o-Formylbenzoic acid <=> 2 proton + Nicotinamide adenine dinucleotide - reduced + Phthalate | cytosol | - | SMU61_RS05865 or WP_002264294.1 | -
cis-3-Chloro-2-propene-1-ol:NAD+ oxidoreductase | cis-3-Chloro-2-propene-1-ol + Nicotinamide adenine dinucleotide <=> cis-3-Chloroallyl aldehyde + proton + Nicotinamide adenine dinucleotide - reduced | cytosol | - | SMU61_RS01280 or SMU61_RS00875 | -
Cyromazine hydrolase | Cyclopropylmelamine + Water + proton <=> N-Cyclopropylammeline + Ammonium | cytosol | - | SMU61_RS02480 | -
N-Cyclopropylammeline Hydrolase | N-Cyclopropylammeline + Water + proton <=> N-Cyclopropylammelide + Ammonium | cytosol | - | SMU61_RS02480 | -
N-Cyclopropylammelide Hydrolase | N-Cyclopropylammelide + Water + proton <=> Cyanuric acid + Cyclopropylamine | cytosol | - | SMU61_RS02480 | -
Dichloromethane chloride-lyase (chloride-hydrolysing) | Dichloromethane + Water <=> 2 Hydrochloric Acid + formaldehyde | cytosol | - | I6L88_RS04170 [WP_002265026.1] or SMU61_RS08135 | -
formaldehyde:NAD+ oxidoreductase (mycothiol-formylating) | formaldehyde + Mycothiol + Nicotinamide adenine dinucleotide <=> proton + Nicotinamide adenine dinucleotide - reduced + S-Formylmycothiol | cytosol | - | WP_002264294.1 or SMU61_RS05865 | -
5-deoxy-5-fluorocytidine aminohydrolase | 5-Deoxy-5-fluorocytidine + Water + proton <=> 5-Deoxy-5-fluorouridine + Ammonium | cytosol | - | SMU61_RS00500 | -
N-Formimino-L-aspartate hydroxylase | N-Formimino-L-aspartate <=> Water + Imidazolone acetate | cytosol | - | SMU61_RS03965 | -
5-fluorouridine monophosphate:diphosphate phospho-alpha-D-ribosyl-transferase | 5-Fluorouracil + proton + 5-Phospho-alpha-D-ribose 1-diphosphate <=> 5-Fluorouridine monophosphate + Diphosphate | cytosol | - | purF [WP_002263130.1] or SMU61_RS03840 | -
2-Hydroxy-cyclohexan-1-one amidohydrolase | epsilon-Caprolactam + Water <=> 6-Aminohexanoate | cytosol | - | SMU61_RS03965 | -
Trichloroethanol:NAD+ Oxidoreductase | Chloral Hydrate + proton + Nicotinamide adenine dinucleotide - reduced => Trichloroethanol + Water + Nicotinamide adenine dinucleotide | cytosol | 1.1.1.1 | SMU61_RS00875 or SMU61_RS01280 | -
4-Hydroxymethylsalicylaldehyde: NAD+ Oxidoreductase | 2-Hydroxy-4-hydroxymethyl-benzaldehyde + Water + Nicotinamide adenine dinucleotide <=> 4-Hydroxymethylsalicylate + 2 proton + Nicotinamide adenine dinucleotide - reduced | cytosol | - | WP_002264294.1 or SMU61_RS05865 | -
1-Hydroxy-2-naphthaldehyde: NAD+ Oxidoreductase | 1-Hydroxy-2-naphthaldehyde + Water + Nicotinamide adenine dinucleotide <=> 1-Hydroxy-2-naphthoate + 2 proton + Nicotinamide adenine dinucleotide - reduced | cytosol | - | SMU61_RS05865 or WP_002264294.1 | -
2-hydroxy-6-oxocyclohexane-1-carbonyl-CoA hydrolase (decyclizing) | 6-Oxo-2-hydroxycyclohexane-1-carboxyl-CoA + Water <=> 3-Hydroxypimelyl-CoA + proton | cytosol | - | fghA [WP_002280272.1] or SMU61_RS06130 | -
4-hydroxy-5-phenyltetrahydro-1,3-oxazin-2-one:NAD+ oxidoreductase | 4-Hydroxy-5-phenyltetrahydro-1,3-oxazin-2-one + Nicotinamide adenine dinucleotide <=> 5-Phenyl-1,3-oxazinane-2,4-dione + proton + Nicotinamide adenine dinucleotide - reduced | cytosol | - | SMU61_RS00875 or SMU61_RS01280 | -
3-Isopropylbut-3-enoyl-CoA thioesterase | 3-Isopropylbut-3-enoyl-CoA + Water <=> 3-Isopropylbut-3-enoic acid + Coenzyme A + 2 proton | cytosol | - | SMU61_RS06130 or fghA [WP_002280272.1] | -
2-Ketocyclohexane-1-carboxyl-CoA Hydrolase | 2-Oxocyclohexane-1-carbonyl-CoA + Water <=> 2 proton + Pimeloyl-CoA | cytosol | - | SMU61_RS06130 or fghA [WP_002280272.1] | -
ATP:5-methyldeoxycytidine-5-phosphate phosphotransferase | ATP + Deoxy-5-methylcytidylate <=> 5-Methyldeoxycytidine diphosphate + ADP | cytosol | - | WP_002268374.1 | -
3-Methylsalicylaldehyde: NAD+ Oxidoreductase | Water + 2-Hydroxy-3-methylbenzaldehyde + Nicotinamide adenine dinucleotide <=> 3-Methylsalicylate + 2 proton + Nicotinamide adenine dinucleotide - reduced | cytosol | - | SMU61_RS05865 or WP_002264294.1 | -
1-Naphthaldehyde: NAD+ Oxidoreductase | 1-Naphthaldehyde + Water + Nicotinamide adenine dinucleotide <=> alpha-Naphthoic acid + 2 proton + Nicotinamide adenine dinucleotide - reduced | cytosol | - | SMU61_RS05865 or WP_002264294.1 | -
2-Naphthaldehyde: NAD+ Oxidoreductase | 2-Naphthaldehyde + Water + Nicotinamide adenine dinucleotide <=> beta-Naphthoic acid + 2 proton + Nicotinamide adenine dinucleotide - reduced | cytosol | - | WP_002264294.1 or SMU61_RS05865 | -
2-phenyl-1,3-propanediol monocarbamate:NAD+ oxidoreductase | 2-Phenyl-1,3-propanediol monocarbamate + Nicotinamide adenine dinucleotide <=> 3-Carbamoyl-2-phenylpropionaldehyde + proton + Nicotinamide adenine dinucleotide - reduced | cytosol | - | SMU61_RS00875 or SMU61_RS01280 | -
trans-3-Chloro-2-propene-1-ol:NAD+ oxidoreductase | Nicotinamide adenine dinucleotide + trans-3-Chloro-2-propene-1-ol <=> proton + Nicotinamide adenine dinucleotide - reduced + trans-3-Chloroallyl aldehyde | cytosol | - | SMU61_RS00875 or SMU61_RS01280 | -
6-thioinosine 5-monophosphate:NAD+ oxidoreductase | 6-Thioinosine 5-monophosphate + Water + Nicotinamide adenine dinucleotide <=> 6-Thioxanthine 5-monophosphate + proton + Nicotinamide adenine dinucleotide - reduced | cytosol | - | WP_002283224.1 | -
ATP:viomycin O-phosphotransferase | ATP + Viomycin <=> ADP + proton + O-Phosphoviomycin | cytosol | - | I6L88_RS02015 [WP_002262954.1] or SMU61_RS04120 | -

Subsystem: Xenobiotics metabolism